Glycerophospholipid metabolism in Homo sapiens
Subsystem of brain_model (sysbiolux/ISB705MetabolicNetworkModeling), a genome-scale metabolic model of Homo sapiens. It holds 41 reactions and 69 genes.

1. Acetylcholinesterase, EC 3.1.1.7, 3.1.1.8
   H2O + Acetylcholine → Hydrogen Ion + Acetic acid + Choline  (extracellular space)
   Genes: ACHE or ACHE

2. Phosphatidylinositol Synthase (Homo Sapiens)
   Cytidine-5'-Diphosphate-Diacylglycerol + myo-Inositol ⇌ Hydrogen Ion + Cytidine monophosphate + 1-Phosphatidyl-1D-Myo-Inositol  (cytosol)
   Genes: CDIPT or CDIPT

3. Choline Phosphate Cytididyltransferase, EC 2.7.7.15
   Hydrogen Ion + Phosphorylcholine + Cytidine triphosphate → Pyrophosphate + Citicoline  (cytosol)
   Genes: PCYT1A or PCYT1B

4. Choline Phosphotransferase
   Citicoline + Diglyceride → Hydrogen Ion + Cytidine monophosphate + Phosphatidylcholine  (cytosol)
   Genes: CEPT1 or CHPT1

5. Phosphoethanolamine Cytidyltransferase, EC 2.7.7.14
   Hydrogen Ion + Cytidine triphosphate + O-Phosphoethanolamine → Pyrophosphate + CDP-Ethanolamine  (cytosol)
   Genes: PCYT2

6. Ethanolamine Phosphotransferase, EC 2.7.8.1
   Diglyceride + CDP-Ethanolamine → Hydrogen Ion + Cytidine monophosphate + Phosphatidylethanolamine  (cytosol)
   Genes: CEPT1

7. S-Adenosyl-L-Methionine:Ethanolamine-Phosphate N-Methyltransferase, EC 2.1.1.103
   S-Adenosylmethionine + O-Phosphoethanolamine ⇌ Hydrogen Ion + S-Adenosylhomocysteine + N-Methylethanolaminium Phosphate  (cytosol)

8. Glycerol-3-Phosphate Dehydrogenase (NAD), EC 1.1.1.94
   NAD + Glycerol 3-phosphate ⇌ Hydrogen Ion + NADH + Dihydroxyacetone phosphate  (cytosol)
   Genes: GPD1

9. Glycerol-3-Phosphate Dehydrogenase [NAD (P)+], EC 1.1.1.94
   Hydrogen Ion + NADPH + Dihydroxyacetone phosphate → NADP + Glycerol 3-phosphate  (cytosol)
   Genes: GPD1

10. Phosphatidyl-CMP: Glycerophosphate Phosphatidyltransferase
   Cytidine-5'-Diphosphate-Diacylglycerol + Glycerol 3-phosphate → Hydrogen Ion + Cytidine monophosphate + Phosphatidyl Glycerol Phosphate  (cytosol)
   Genes: PGS1

11. Phosphatidylglycerol Phosphate Phosphatase (Homo Sapiens)
   H2O + Phosphatidyl Glycerol Phosphate → Phosphate + Phosphatidylglycerol  (cytosol)
   Genes: PTPMT1

12. Cardiolipin Synthase (Homo Sapiens)
   Cytidine-5'-Diphosphate-Diacylglycerol + Phosphatidylglycerol → Hydrogen Ion + Cytidine monophosphate + Cardiolipin  (cytosol)
   Genes: CRLS1

13. Phosphatidylserine Synthase Homo Sapiens
   L-Serine + Phosphatidylethanolamine ⇌ Ethanolamine + Phosphatidylserine  (cytosol)
   Genes: PTDSS2

14. Ethanolamine Kinase, EC 2.7.1.82
   ATP + Ethanolamine → Hydrogen Ion + ADP + O-Phosphoethanolamine  (cytosol)
   Genes: CHKA or ETNK1 or CHKA or ETNK2 or CHKB

15. Ethanolamine-Phosphate Phospho-Lyase (Deaminating), EC 4.2.3.2
   H2O + O-Phosphoethanolamine → Ammonia + Phosphate + Acetaldehyde  (cytosol)
   Genes: ETNPPL

16. Sphinganine-1-Phosphate Pamlmitaldehyde-Lyase Sphingolipid Metabolism, EC 4.1.2.27
   O-Phosphoethanolamine + Palmitaldehyde → Sphinganine 1-phosphate  (cytosol)
   Genes: SGPL1

17. Phosphatidylserine Synthase Homo Sapiens
   L-Serine + Phosphatidylcholine ⇌ Choline + Phosphatidylserine  (cytosol)
   Genes: PTDSS1

18. Choline O-Acetyltransferase, EC 2.3.1.6
   Acetyl-CoA + Choline ⇌ CoA + Acetylcholine  (cytosol)
   Genes: CHAT or CHAT or CHAT or CHAT

19. Choline Kinase, EC 2.7.1.32
   ATP + Choline → Hydrogen Ion + ADP + Phosphorylcholine  (cytosol)
   Genes: CHKB or CHKA or CHKB or CHKA

20. Choline Phosphate Phosphatase, EC 3.1.3.75
   H2O + Phosphorylcholine → Phosphate + Choline  (cytosol)
   Genes: PHOSPHO1

21. S-Adenosyl-L-Methionine:Phosphatidylethanolamine N-Methyltransferase, EC 2.1.1.17
   S-Adenosylmethionine + Phosphatidylethanolamine → 2 Hydrogen Ion + S-Adenosylhomocysteine + Pe-Nme-Ld-Pool  (cytosol)
   Genes: PEMT

22. S-Adenosyl-L-Methionine:Phosphatidyl-N-Methylethanolamine N-Methyltransferase, EC 2.1.1.17
   S-Adenosylmethionine + Pe-Nme-Ld-Pool → Hydrogen Ion + S-Adenosylhomocysteine + Dimethylethanolamine  (cytosol)
   Genes: PEMT

23. S-Adenosyl-L-Methionine:Phosphatidyl-N-Dimethylethanolamine N-Methyltransferase, EC 2.1.1.17
   S-Adenosylmethionine + Dimethylethanolamine → S-Adenosylhomocysteine + Phosphatidylcholine  (cytosol)
   Genes: PEMT

24. Phospholipase A2
   H2O + Phosphatidylcholine → Hydrogen Ion + R Total 2 Position + 1-Acyl-Sn-Glycero-3-Phosphocholine  (cytosol)
   Genes: PLA2G6 or PLA2G2A or PLA2G6 or PLA2G3 or PLA2G4A or PLA2G12A or PLA2G5 or PLA2G2F or PLA2G4B or PLA2G4E

25. Lysophospholipase
   H2O + 1-Acyl-Sn-Glycero-3-Phosphocholine → Hydrogen Ion + R Total + Glycerophosphocholine  (cytosol)
   Genes: PLA2G4A or CLC or LGALS13

26. Glycerophosphocholine Phosphodiesterase
   H2O + Glycerophosphocholine → Hydrogen Ion + Choline + Glycerol 2-Phosphate  (cytosol)
   Genes: GPCPD1

27. Sn-Glycero-3-Phosphocholine Cholinephosphohydrolase, EC 3.1.4.38
   H2O + Glycerophosphocholine → Hydrogen Ion + Phosphorylcholine + Glycerol  (cytosol)
   Genes: ENPP6

28. Glycerol Kinase, EC 2.7.1.30
   ATP + Glycerol → Hydrogen Ion + ADP + Glycerol 3-phosphate  (cytosol)
   Genes: GK or GK2 or GK or GK3

29. "Sphingomyelin Synthase, Formation of Sm (D18:0/24:0)"
   Phosphatidylcholine + N-Acylsphingosine → Diglyceride + "Sm (D18:0/24:0), Sphingomyelin"  (cytosol)
   Genes: SGMS1 or SGMS2

30. Diacylglycerol Phosphate Kinase (Homo Sapiens)
   ATP + Diglyceride → Hydrogen Ion + ADP + Phosphatidate  (cytosol)
   Genes: DGKI or DGKB or DGKZ or DGKH or DGKG or DGKB or DGKZ or DGKD or DGKA or DGKH or DGKE or DGKZ or DGKB or DGKD or DGKQ

31. Choline O-Acetyltransferase, EC 2.3.1.6
   Acetyl-CoA + Choline ⇌ Acetylcholine + CoA  (nucleus)
   Genes: CHAT or CHAT or CHAT or CHAT

32. Platelet-Activating Factor Acetylhydrolase
   H2O + PC(18:1(9Z)e/2:0) → Hydrogen Ion + Acetic acid + LysoPC(O-18:0)  (extracellular space)
   Genes: PLA2G7

33. Choline Phosphatase
   H2O + Phosphatidylcholine → Hydrogen Ion + Choline + Phosphatidate  (Golgi apparatus)
   Genes: PLD1

34. Phosphatidylinositol 4-Phosphate 5-Kinase
   ATP + 1-Phosphatidyl-1D-Myo-Inositol 4-Phosphate → Hydrogen Ion + ADP + "Phosphatidylinositol 4,5-Bisphosphate"  (cytosol)
   Genes: PIKFYVE or PIP4K2B or PIKFYVE or PIP4K2C or PIP5K1A or PIP5K1C or PIP5K1B or PIP4K2B or PIP4K2A or PIKFYVE

35. Phospholipase A2
   H2O + Phosphatidylcholine → Hydrogen Ion + 1-Acyl-Sn-Glycero-3-Phosphocholine + R Total 2 Position  (extracellular space)
   Genes: PLA2G5 or PLA2G1B or PLA2G12A or PLA2G2F or PLA2G2D or PLA2G2A or PLA2G10 or PLA2G2E

36. Mitochondrial Glycerol-3-Phosphate-Dehydrogenase
   NAD + Glycerol 3-phosphate → Hydrogen Ion + NADH + Dihydroxyacetone phosphate  (mitochondrion)

37. Phosphatidate Cytidylyltransferase
   Hydrogen Ion + Phosphatidate + Cytidine triphosphate → Pyrophosphate + Cytidine-5'-Diphosphate-Diacylglycerol  (mitochondrion)
   Genes: CDS1 or CDS2

38. Phosphatidylserine Decarboxylase
   Hydrogen Ion + Phosphatidylserine → CO2 + Phosphatidylethanolamine  (mitochondrion)
   Genes: PISD

39. "Transport of Phosphatidyl Glycerol Phosphate, Mitochondrial"
   H2O + Phosphatidyl Glycerol Phosphate → Phosphate + Phosphatidylglycerol  (mitochondrion)

40. Platelet-Activating Factor Acetylhydrolase
   H2O + PC(18:1(9Z)e/2:0) → Hydrogen Ion + Acetic acid + LysoPC(O-18:0)  (cytosol)
   Genes: (PAFAH2) or (PAFAH1B2 and PAFAH1B3) or (PAFAH1B2 and PAFAH1B3 and PAFAH1B1)

41. Alkyl Glycerol Phosphocholine Acetyl Transferase
   Acetyl-CoA + LysoPC(O-18:0) → CoA + PC(18:1(9Z)e/2:0)  (cytosol)